Pyrimidine metabolism in Aerococcus urinae
Subsystem of 1376.123 (emmamglass/ProbioticsAndWomensHealth), a genome-scale metabolic model of Aerococcus urinae. It holds 38 reactions and 38 genes.
The model file names no subsystems; reactions are grouped by the subsystem or pathway that their identifiers have in BiGG, VMH, KEGG or MetaCyc, so a group may be only a fragment of its pathway.
Identifiers like hyz:AXW84_04670 are KEGG genes, often of other species, which seem to stand in for this genome's matching genes.

reaction | equation | compartment | EC | gene rule | PMID
Cytidine-5'-Monophosphate Phosphohydrolase | CMP + H2O -> Cytidine + Phosphate | cytosol | 3.1.3.5, 3.1.3.91 | hyz:AXW84_04670 or tco:Theco_1499 or cchv:BTM20_09830 | -
Cytidine Deaminase | H2O + H+ + Cytidine <-> NH3 + Uridine | cytosol | 3.5.4.5 | sagp:V193_04415 | -
CARBPSYN-RXN | L-Glutamine + H2CO3 + H2O + 2 ATP -> 2 ADP + Phosphate + L-Glutamate + 2 H+ + Carbamoylphosphate | cytosol | 6.3.5.5 | aun:AWM73_03885 or aun:AWM73_03880 or haxi:HAALTHF_04080n or bfi:CIY_22920 | -
ASPCARBTRANS-RXN | L-Aspartate + Carbamoylphosphate -> Phosphate + H+ + N-Carbamoyl-L-aspartate | cytosol | 2.1.3.2 | aun:AWM73_03890 | -
Dihydroorotase | N-Carbamoyl-L-aspartate + H+ <-> H2O + S-Dihydroorotate | cytosol | 3.5.2.3 | slg:SLGD_01703 or aun:AWM73_03895 | -
Dihydroorotate Dehydrogenase (Ambiguous) | S-Dihydroorotate + O2 -> Orotate + H2O2 | cytosol | 1.3.3.1, 1.3.98.1 | aun:AWM73_03900 | -
OPRT | Orotidylic acid + PPi + H+ <-> PRPP + Orotate | cytosol | 2.4.2.10 | acou:A5CBH24_14940 or aun:AWM73_03595 | -
UMP diphosphorylase | Uracil + PRPP -> PPi + H+ + UMP | cytosol | 2.4.2.9 | aun:AWM73_01875 or aun:AWM73_03675 | -
Rxnqt-4150 | UMP + H2O -> Uridine + Phosphate | cytosol | 3.1.3.5 | hyz:AXW84_04670 or tco:Theco_1499 or cchv:BTM20_09830 | -
Ump Kinase | ATP + H+ + UMP <-> ADP + UDP | cytosol | 2.7.4.14, 2.7.4.22, 2.7.4.4 | aur:HMPREF9243_1151 or aun:AWM73_03240 | -
2',3'-Cyclic UMP 3'-nucleotidohydrolase | 2',3'-Cyclic UMP + H2O <-> 3'-UMP + H+ | cytosol | 3.1.4.16 | aun:AWM73_00340 or cchv:BTM20_09830 | -
3'-nucleotidase (3'-UMP) | H2O + 3'-UMP -> Phosphate + Uridine | cytosol | 3.1.3.6 | aun:AWM73_00340 or cchv:BTM20_09830 | -
2',3'-Cyclic CMP 3'-nucleotidohydrolase | 2',3'-Cyclic CMP + H2O <-> 3'-CMP + H+ | cytosol | 3.1.4.16 | aun:AWM73_00340 or cchv:BTM20_09830 | -
3'-nucleotidase (3'-cMP) | H2O + 3'-CMP -> Phosphate + Cytidine | cytosol | 3.1.3.6 | aun:AWM73_00340 or cchv:BTM20_09830 | -
5-Methylcytosine aminohydrolase | 5-Methylcytosine + H2O + H+ <-> Thymine + NH3 | cytosol | 3.5.4.1 | aun:AWM73_06715 | -
Dutp Pyrophosphatase | dUTP + H2O -> PPi + 2 H+ + dUMP | cytosol | 3.6.1.19, 3.6.1.23 | aun:AWM73_00190 or aun:AWM73_05620 | -
5'-Nucleotidase (Dump) | dUMP + H2O -> Deoxyuridine + Phosphate | cytosol | 3.1.3.5 | hyz:AXW84_04670 or tco:Theco_1499 or cchv:BTM20_09830 | -
ATP:deoxyuridine 5'-phosphotransferase | ATP + Deoxyuridine <-> ADP + H+ + dUMP | cytosol | 2.7.1.21 | aun:AWM73_03650 | -
5,10-Methylenetetrahydrofolate:dUMP C-methyltransferase | 5-10-Methylenetetrahydrofolate + dUMP -> Dihydrofolate + dTMP | cytosol | 2.1.1.45 | aun:AWM73_04295 | -
5'-nucleotidase (dTMP) | dTMP + H2O -> Thymidine + Phosphate | cytosol | 3.1.3.35, 3.1.3.5 | hyz:AXW84_04670 or tco:Theco_1499 or cchv:BTM20_09830 | -
ATP:thymidine 5'-phosphotransferase | Thymidine + ATP <-> dTMP + ADP + H+ | cytosol | 2.7.1.21 | aun:AWM73_03650 | -
Thymidylate Kinase | ATP + H+ + dTMP <-> dTDP + ADP | cytosol | 2.7.4.12, 2.7.4.13, 2.7.4.9 | aun:AWM73_07325 | -
Atp:Dtdp Phosphotransferase | ATP + dTDP <-> TTP + ADP | cytosol | 2.7.4.6 | - | -
ATP:dUMP phosphotransferase | ATP + H+ + dUMP <-> ADP + dUDP | cytosol | 2.7.4.4, 2.7.4.9 | aun:AWM73_07325 | -
2'-Deoxyuridine 5'-diphosphate:oxidized-thioredoxin | UDP + trdrd <-> dUDP + H2O + trdox | cytosol | 1.17.4.1 | aun:AWM73_07440 or aun:AWM73_05975 or jpo:G7058_09485 or aun:AWM73_05965 | -
2'-Deoxycytidine diphosphate:oxidized-thioredoxin 2'-oxidoreductase | CDP + trdrd <-> dCDP + H2O + trdox | cytosol | 1.17.4.1 | aun:AWM73_07440 or aun:AWM73_05975 or jpo:G7058_09485 or aun:AWM73_05965 | -
Cytidylate Kinase | ATP + H+ + dCMP <-> ADP + dCDP | cytosol | 2.7.4.14, 2.7.4.25 | aun:AWM73_03240 | -
dCDP nucleotidohydrolase | H2O + dCDP -> Phosphate + 2 H+ + dCMP | cytosol | 3.6.1.12, 3.6.1.6 | cvc:BKX93_11315 | -
5'-Nucleotidase (Dcmp) | dCMP + H2O -> Deoxycytidine + Phosphate | cytosol | 3.1.3.-, 3.1.3.5 | hyz:AXW84_04670 or tco:Theco_1499 or cchv:BTM20_09830 | -
Deoxycytidine aminohydrolase | H2O + H+ + Deoxycytidine <-> NH3 + Deoxyuridine | cytosol | 3.5.4.14, 3.5.4.5 | sagp:V193_04415 | -
Dcmp Aminohydrolase | H2O + H+ + dCMP <-> NH3 + dUMP | cytosol | 3.5.4.12 | aur:HMPREF9243_1052 | -
Thioredoxin Reductase (Nadph) | NADPH + H+ + trdox <-> NADP + trdrd | cytosol | 1.6.4.5, 1.8.1.9 | aun:AWM73_08305 or rau:MC5_04650 or ock:EXM22_05120 or aun:AWM73_07740 or req:REQ_25220 | -
2'-Deoxyuridine 5'-Triphosphate:Oxydized-Thioredoxin 2'-Oxidoreductase | CTP + trdrd <-> H2O + dCTP + trdox | cytosol | 1.17.4.2 | - | -
dCTP nucleotidohydrolase | dCTP + H2O -> PPi + 2 H+ + dCMP | cytosol | 3.6.1.12, 3.6.1.65, 3.6.1.9 | cvc:BKX93_11315 | -
Cytidylate Kinase | ATP + CMP + H+ <-> ADP + CDP | cytosol | 2.7.4.14, 2.7.4.25 | aun:AWM73_03240 | -
Cytidine-5'-Monophosphate Phosphoribohydrolase | H2O + CMP <-> Cytosine + alpha-D-Ribose 5-phosphate | cytosol | 3.2.2.10 | kim:G3T16_07930 | -
Cytosine aminohydrolase | Cytosine + H2O + H+ -> NH3 + Uracil | cytosol | 3.5.4.1 | aun:AWM73_06715 | -
ODCase | H+ + Orotidylic acid -> CO2 + UMP | cytosol | 4.1.1.23 | aun:AWM73_03590 | -

Genes: hyz:AXW84_04670, tco:Theco_1499, cchv:BTM20_09830, aun:AWM73_03650, aun:AWM73_01875, aun:AWM73_03675, aun:AWM73_04295, aun:AWM73_03885, aun:AWM73_03880, haxi:HAALTHF_04080n, bfi:CIY_22920, aun:AWM73_00340, aun:AWM73_03900, aun:AWM73_07440, aun:AWM73_05975, jpo:G7058_09485, aun:AWM73_05965, aun:AWM73_06715, slg:SLGD_01703, aun:AWM73_03895, aun:AWM73_00190, aun:AWM73_05620, aur:HMPREF9243_1151, aun:AWM73_03240, aun:AWM73_08305, rau:MC5_04650, ock:EXM22_05120, aun:AWM73_07740, req:REQ_25220, aun:AWM73_07325, acou:A5CBH24_14940, aun:AWM73_03595, cvc:BKX93_11315, kim:G3T16_07930, aur:HMPREF9243_1052, sagp:V193_04415, aun:AWM73_03890, aun:AWM73_03590